Pathway: Metabolic pathways - Pseudomonas aeruginosa B18 (part 1 of 10)
KEGG pathway sech01100
Organism: Pseudomonas aeruginosa B18 (Prokaryotes > Bacteria > other Gammaproteobacteria > Pseudomonas)
Derived from the reference map by orthology, which does not show that the pathway is active here.
Class: Pathway map

[Fatty acid biosynthesis, elongation (module M00083, complete in this genome)]
(1) Acetyl-[acyl-carrier protein] + Malonyl-[acyl-carrier protein] <=> Acetoacetyl-[acp]. Acetyl-[acyl-carrier protein] + Malonyl-[acyl-carrier protein] <=> Acetoacetyl-[acp] + CO2 + Acyl-carrier protein (R04355, EC 2.3.1.179, 2.3.1.41). Catalysed by 3-oxoacyl-[acyl-carrier-protein] synthase I: B18_07395, B18_19830; 3-oxoacyl-[acyl-carrier-protein] synthase II: B18_18630, B18_27795.
(2) Acetoacetyl-[acp] <=> (3R)-3-Hydroxybutanoyl-[acyl-carrier protein]. (3R)-3-Hydroxybutanoyl-[acyl-carrier protein] + NADP+ <=> Acetoacetyl-[acp] + NADPH + H+ (R04533, EC 1.1.1.100). Catalysed by 3-oxoacyl-[acyl-carrier protein] reductase: B18_03550, B18_06975, B18_08140, B18_12015, B18_14405, B18_19120, B18_27805.
(3) (3R)-3-Hydroxybutanoyl-[acyl-carrier protein] <=> But-2-enoyl-[acyl-carrier protein]. (3R)-3-Hydroxybutanoyl-[acyl-carrier protein] <=> But-2-enoyl-[acyl-carrier protein] + H2O (R04428, EC 4.2.1.59). Catalysed by 3-hydroxyacyl-[acyl-carrier protein] dehydratase / trans-2-decenoyl-[acyl-carrier protein] isomerase: B18_19835; 3-hydroxyacyl-[acyl-carrier-protein] dehydratase: B18_01210.
(4) But-2-enoyl-[acyl-carrier protein] <=> Butyryl-[acp]. Butyryl-[acp] + NAD+ <=> But-2-enoyl-[acyl-carrier protein] + NADH + H+ (R04429, EC 1.3.1.9). Catalysed by enoyl-[acyl-carrier protein] reductase I: B18_20895; enoyl-[acyl-carrier protein] reductase / trans-2-enoyl-CoA reductase (NAD+): B18_27720. Alternatively: Butyryl-[acp] + NADP+ <=> But-2-enoyl-[acyl-carrier protein] + NADPH + H+ (R04430, EC 1.3.1.10). Catalysed by enoyl-[acyl-carrier protein] reductase I: B18_20895.
(5) Butyryl-[acp] + Malonyl-[acyl-carrier protein] <=> 3-Oxohexanoyl-[acp]. Butyryl-[acp] + Malonyl-[acyl-carrier protein] <=> 3-Oxohexanoyl-[acp] + CO2 + Acyl-carrier protein (R04952, EC 2.3.1.179, 2.3.1.41). Catalysed by 3-oxoacyl-[acyl-carrier-protein] synthase I: B18_07395, B18_19830; 3-oxoacyl-[acyl-carrier-protein] synthase II: B18_18630, B18_27795.
(6) 3-Oxohexanoyl-[acp] <=> (3R)-3-Hydroxyhexanoyl-[acyl-carrier protein]. (3R)-3-Hydroxyhexanoyl-[acyl-carrier protein] + NADP+ <=> 3-Oxohexanoyl-[acp] + NADPH + H+ (R04953, EC 1.1.1.100). Catalysed by 3-oxoacyl-[acyl-carrier protein] reductase: B18_03550, B18_06975, B18_08140, B18_12015, B18_14405, B18_19120, B18_27805.
(7) (3R)-3-Hydroxyhexanoyl-[acyl-carrier protein] <=> trans-Hex-2-enoyl-[acp]. (3R)-3-Hydroxyhexanoyl-[acyl-carrier protein] <=> trans-Hex-2-enoyl-[acp] + H2O (R04954, EC 4.2.1.59). Catalysed by 3-hydroxyacyl-[acyl-carrier protein] dehydratase / trans-2-decenoyl-[acyl-carrier protein] isomerase: B18_19835; 3-hydroxyacyl-[acyl-carrier-protein] dehydratase: B18_01210.
(8) trans-Hex-2-enoyl-[acp] <=> Hexanoyl-[acp]. Hexanoyl-[acp] + NAD+ <=> trans-Hex-2-enoyl-[acp] + NADH + H+ (R04955, EC 1.3.1.9). Catalysed by enoyl-[acyl-carrier protein] reductase I: B18_20895; enoyl-[acyl-carrier protein] reductase / trans-2-enoyl-CoA reductase (NAD+): B18_27720. Alternatively: Hexanoyl-[acp] + NADP+ <=> trans-Hex-2-enoyl-[acp] + NADPH + H+ (R04956, EC 1.3.1.10). Catalysed by enoyl-[acyl-carrier protein] reductase I: B18_20895.
(9) Hexanoyl-[acp] + Malonyl-[acyl-carrier protein] <=> 3-Oxooctanoyl-[acp]. Hexanoyl-[acp] + Malonyl-[acyl-carrier protein] <=> 3-Oxooctanoyl-[acp] + CO2 + Acyl-carrier protein (R04957, EC 2.3.1.179, 2.3.1.41). Catalysed by 3-oxoacyl-[acyl-carrier-protein] synthase I: B18_07395, B18_19830; 3-oxoacyl-[acyl-carrier-protein] synthase II: B18_18630, B18_27795.
(10) 3-Oxooctanoyl-[acp] <=> (3R)-3-Hydroxyoctanoyl-[acyl-carrier protein]. (3R)-3-Hydroxyoctanoyl-[acyl-carrier protein] + NADP+ <=> 3-Oxooctanoyl-[acp] + NADPH + H+ (R04536, EC 1.1.1.100). Catalysed by 3-oxoacyl-[acyl-carrier protein] reductase: B18_03550, B18_06975, B18_08140, B18_12015, B18_14405, B18_19120, B18_27805.
(11) (3R)-3-Hydroxyoctanoyl-[acyl-carrier protein] <=> trans-Oct-2-enoyl-[acp]. (3R)-3-Hydroxyoctanoyl-[acyl-carrier protein] <=> trans-Oct-2-enoyl-[acp] + H2O (R04537, EC 4.2.1.59). Catalysed by 3-hydroxyacyl-[acyl-carrier protein] dehydratase / trans-2-decenoyl-[acyl-carrier protein] isomerase: B18_19835; 3-hydroxyacyl-[acyl-carrier-protein] dehydratase: B18_01210.
(12) trans-Oct-2-enoyl-[acp] <=> Octanoyl-[acp]. Octanoyl-[acp] + NAD+ <=> trans-Oct-2-enoyl-[acp] + NADH + H+ (R04958, EC 1.3.1.9). Catalysed by enoyl-[acyl-carrier protein] reductase I: B18_20895; enoyl-[acyl-carrier protein] reductase / trans-2-enoyl-CoA reductase (NAD+): B18_27720. Alternatively: Octanoyl-[acp] + NADP+ <=> trans-Oct-2-enoyl-[acp] + NADPH + H+ (R04959, EC 1.3.1.10). Catalysed by enoyl-[acyl-carrier protein] reductase I: B18_20895.
(13) Octanoyl-[acp] + Malonyl-[acyl-carrier protein] <=> 3-Oxodecanoyl-[acp]. Octanoyl-[acp] + Malonyl-[acyl-carrier protein] <=> 3-Oxodecanoyl-[acp] + CO2 + Acyl-carrier protein (R04960, EC 2.3.1.179, 2.3.1.41). Catalysed by 3-oxoacyl-[acyl-carrier-protein] synthase I: B18_07395, B18_19830; 3-oxoacyl-[acyl-carrier-protein] synthase II: B18_18630, B18_27795.
(14) 3-Oxodecanoyl-[acp] <=> (3R)-3-Hydroxydecanoyl-[acyl-carrier protein]. (3R)-3-Hydroxydecanoyl-[acyl-carrier protein] + NADP+ <=> 3-Oxodecanoyl-[acp] + NADPH (R04534, EC 1.1.1.100). Catalysed by 3-oxoacyl-[acyl-carrier protein] reductase: B18_03550, B18_06975, B18_08140, B18_12015, B18_14405, B18_19120, B18_27805.
(15) (3R)-3-Hydroxydecanoyl-[acyl-carrier protein] <=> trans-Dec-2-enoyl-[acp]. (3R)-3-Hydroxydecanoyl-[acyl-carrier protein] <=> trans-Dec-2-enoyl-[acp] + H2O (R04535, EC 4.2.1.59). Catalysed by 3-hydroxyacyl-[acyl-carrier protein] dehydratase / trans-2-decenoyl-[acyl-carrier protein] isomerase: B18_19835; 3-hydroxyacyl-[acyl-carrier-protein] dehydratase: B18_01210.
(16) trans-Dec-2-enoyl-[acp] <=> Decanoyl-[acp]. Decanoyl-[acp] + NAD+ <=> trans-Dec-2-enoyl-[acp] + NADH + H+ (R04961, EC 1.3.1.9). Catalysed by enoyl-[acyl-carrier protein] reductase I: B18_20895; enoyl-[acyl-carrier protein] reductase / trans-2-enoyl-CoA reductase (NAD+): B18_27720. Alternatively: Decanoyl-[acp] + NADP+ <=> trans-Dec-2-enoyl-[acp] + NADPH + H+ (R04962, EC 1.3.1.10). Catalysed by enoyl-[acyl-carrier protein] reductase I: B18_20895.
(17) Decanoyl-[acp] + Malonyl-[acyl-carrier protein] <=> 3-Oxododecanoyl-[acp]. Decanoyl-[acp] + Malonyl-[acyl-carrier protein] <=> 3-Oxododecanoyl-[acp] + CO2 + Acyl-carrier protein (R04963, EC 2.3.1.179, 2.3.1.41). Catalysed by 3-oxoacyl-[acyl-carrier-protein] synthase I: B18_07395, B18_19830; 3-oxoacyl-[acyl-carrier-protein] synthase II: B18_18630, B18_27795.
(18) 3-Oxododecanoyl-[acp] <=> (3R)-3-Hydroxydodecanoyl-[acyl-carrier protein]. (3R)-3-Hydroxydodecanoyl-[acyl-carrier protein] + NADP+ <=> 3-Oxododecanoyl-[acp] + NADPH + H+ (R04964, EC 1.1.1.100). Catalysed by 3-oxoacyl-[acyl-carrier protein] reductase: B18_03550, B18_06975, B18_08140, B18_12015, B18_14405, B18_19120, B18_27805.
(19) (3R)-3-Hydroxydodecanoyl-[acyl-carrier protein] <=> trans-Dodec-2-enoyl-[acp]. (3R)-3-Hydroxydodecanoyl-[acyl-carrier protein] <=> trans-Dodec-2-enoyl-[acp] + H2O (R04965, EC 4.2.1.59). Catalysed by 3-hydroxyacyl-[acyl-carrier protein] dehydratase / trans-2-decenoyl-[acyl-carrier protein] isomerase: B18_19835; 3-hydroxyacyl-[acyl-carrier-protein] dehydratase: B18_01210.
(20) trans-Dodec-2-enoyl-[acp] <=> Dodecanoyl-[acyl-carrier protein]. Dodecanoyl-[acyl-carrier protein] + NAD+ <=> trans-Dodec-2-enoyl-[acp] + NADH + H+ (R04724, EC 1.3.1.9). Catalysed by enoyl-[acyl-carrier protein] reductase I: B18_20895; enoyl-[acyl-carrier protein] reductase / trans-2-enoyl-CoA reductase (NAD+): B18_27720. Alternatively: Dodecanoyl-[acyl-carrier protein] + NADP+ <=> trans-Dodec-2-enoyl-[acp] + NADPH + H+ (R04725, EC 1.3.1.10). Catalysed by enoyl-[acyl-carrier protein] reductase I: B18_20895.
(21) Dodecanoyl-[acyl-carrier protein] + Malonyl-[acyl-carrier protein] <=> 3-Oxotetradecanoyl-[acp]. Dodecanoyl-[acyl-carrier protein] + Malonyl-[acyl-carrier protein] <=> 3-Oxotetradecanoyl-[acp] + CO2 + Acyl-carrier protein (R04726, EC 2.3.1.179, 2.3.1.41). Catalysed by 3-oxoacyl-[acyl-carrier-protein] synthase I: B18_07395, B18_19830; 3-oxoacyl-[acyl-carrier-protein] synthase II: B18_18630, B18_27795.
(22) 3-Oxotetradecanoyl-[acp] <=> (3R)-3-Hydroxytetradecanoyl-[acyl-carrier protein]. (3R)-3-Hydroxytetradecanoyl-[acyl-carrier protein] + NADP+ <=> 3-Oxotetradecanoyl-[acp] + NADPH + H+ (R04566, EC 1.1.1.100). Catalysed by 3-oxoacyl-[acyl-carrier protein] reductase: B18_03550, B18_06975, B18_08140, B18_12015, B18_14405, B18_19120, B18_27805.
(23) (3R)-3-Hydroxytetradecanoyl-[acyl-carrier protein] <=> trans-Tetradec-2-enoyl-[acp]. (3R)-3-Hydroxytetradecanoyl-[acyl-carrier protein] <=> trans-Tetradec-2-enoyl-[acp] + H2O (R04568, EC 4.2.1.59). Catalysed by 3-hydroxyacyl-[acyl-carrier protein] dehydratase / trans-2-decenoyl-[acyl-carrier protein] isomerase: B18_19835; 3-hydroxyacyl-[acyl-carrier-protein] dehydratase: B18_01210.
(24) trans-Tetradec-2-enoyl-[acp] <=> Tetradecanoyl-[acp]. Tetradecanoyl-[acp] + NAD+ <=> trans-Tetradec-2-enoyl-[acp] + NADH + H+ (R04966, EC 1.3.1.9). Catalysed by enoyl-[acyl-carrier protein] reductase I: B18_20895; enoyl-[acyl-carrier protein] reductase / trans-2-enoyl-CoA reductase (NAD+): B18_27720. Alternatively: Tetradecanoyl-[acp] + NADP+ <=> trans-Tetradec-2-enoyl-[acp] + NADPH + H+ (R04967, EC 1.3.1.10). Catalysed by enoyl-[acyl-carrier protein] reductase I: B18_20895.
(25) Tetradecanoyl-[acp] + Malonyl-[acyl-carrier protein] <=> 3-Oxohexadecanoyl-[acp]. Tetradecanoyl-[acp] + Malonyl-[acyl-carrier protein] <=> 3-Oxohexadecanoyl-[acp] + CO2 + Acyl-carrier protein (R04968, EC 2.3.1.179, 2.3.1.41). Catalysed by 3-oxoacyl-[acyl-carrier-protein] synthase I: B18_07395, B18_19830; 3-oxoacyl-[acyl-carrier-protein] synthase II: B18_18630, B18_27795.
(26) 3-Oxohexadecanoyl-[acp] <=> (3R)-3-Hydroxypalmitoyl-[acyl-carrier protein]. (3R)-3-Hydroxypalmitoyl-[acyl-carrier protein] + NADP+ <=> 3-Oxohexadecanoyl-[acp] + NADPH + H+ (R04543, EC 1.1.1.100). Catalysed by 3-oxoacyl-[acyl-carrier protein] reductase: B18_03550, B18_06975, B18_08140, B18_12015, B18_14405, B18_19120, B18_27805.
(27) (3R)-3-Hydroxypalmitoyl-[acyl-carrier protein] <=> trans-Hexadec-2-enoyl-[acp]. (3R)-3-Hydroxypalmitoyl-[acyl-carrier protein] <=> trans-Hexadec-2-enoyl-[acp] + H2O (R04544, EC 4.2.1.59). Catalysed by 3-hydroxyacyl-[acyl-carrier protein] dehydratase / trans-2-decenoyl-[acyl-carrier protein] isomerase: B18_19835; 3-hydroxyacyl-[acyl-carrier-protein] dehydratase: B18_01210.
(28) trans-Hexadec-2-enoyl-[acp] <=> Hexadecanoyl-[acp]. Hexadecanoyl-[acp] + NAD+ <=> trans-Hexadec-2-enoyl-[acp] + NADH + H+ (R04969, EC 1.3.1.9). Catalysed by enoyl-[acyl-carrier protein] reductase I: B18_20895; enoyl-[acyl-carrier protein] reductase / trans-2-enoyl-CoA reductase (NAD+): B18_27720. Alternatively: Hexadecanoyl-[acp] + NADP+ <=> trans-Hexadec-2-enoyl-[acp] + NADPH + H+ (R04970, EC 1.3.1.10). Catalysed by enoyl-[acyl-carrier protein] reductase I: B18_20895.

[beta-Oxidation (module M00087, complete in this genome)]
(1) Palmitoyl-CoA <=> trans-Hexadec-2-enoyl-CoA. Palmitoyl-CoA + FAD <=> trans-Hexadec-2-enoyl-CoA + FADH2 (R01279, EC 1.3.8.7, 1.3.8.8, 1.3.99.-). Catalysed by acyl-CoA dehydrogenase: B18_10870, B18_10950, B18_16045, B18_19450, B18_23035, B18_24835; long-chain-acyl-CoA dehydrogenase: B18_14175, B18_17615; acyl-CoA dehydrogenase: B18_26975.
(2) trans-Hexadec-2-enoyl-CoA <=> (S)-3-Hydroxyhexadecanoyl-CoA. (S)-3-Hydroxyhexadecanoyl-CoA <=> trans-Hexadec-2-enoyl-CoA + H2O (R04738, EC 4.2.1.17). Catalysed by enoyl-CoA hydratase: B18_00940, B18_19930; 3-hydroxyacyl-CoA dehydrogenase / enoyl-CoA hydratase / 3-hydroxybutyryl-CoA epimerase: B18_20510; 3-hydroxyacyl-CoA dehydrogenase / enoyl-CoA hydratase / 3-hydroxybutyryl-CoA epimerase / enoyl-CoA isomerase: B18_28045.
(3) (S)-3-Hydroxyhexadecanoyl-CoA <=> 3-Oxopalmitoyl-CoA. (S)-3-Hydroxyhexadecanoyl-CoA + NAD+ <=> 3-Oxopalmitoyl-CoA + NADH + H+ (R04737, EC 1.1.1.35). Catalysed by 3-hydroxyacyl-CoA dehydrogenase / enoyl-CoA hydratase / 3-hydroxybutyryl-CoA epimerase: B18_20510; 3-hydroxyacyl-CoA dehydrogenase / enoyl-CoA hydratase / 3-hydroxybutyryl-CoA epimerase / enoyl-CoA isomerase: B18_28045.
(4) 3-Oxopalmitoyl-CoA <=> Tetradecanoyl-CoA + Acetyl-CoA. Tetradecanoyl-CoA + Acetyl-CoA <=> CoA + 3-Oxopalmitoyl-CoA (R03991, EC 2.3.1.16). Catalysed by acetyl-CoA acyltransferase: B18_00325, B18_27665, B18_28040.
(5) Tetradecanoyl-CoA <=> trans-Tetradec-2-enoyl-CoA. Tetradecanoyl-CoA + FAD <=> trans-Tetradec-2-enoyl-CoA + FADH2 (R03990, EC 1.3.8.7, 1.3.8.8, 1.3.99.-). Catalysed by acyl-CoA dehydrogenase: B18_10870, B18_10950, B18_16045, B18_19450, B18_23035, B18_24835; long-chain-acyl-CoA dehydrogenase: B18_14175, B18_17615; acyl-CoA dehydrogenase: B18_26975.
(6) trans-Tetradec-2-enoyl-CoA <=> (S)-3-Hydroxytetradecanoyl-CoA. (S)-3-Hydroxytetradecanoyl-CoA <=> trans-Tetradec-2-enoyl-CoA + H2O (R04740, EC 4.2.1.17). Catalysed by enoyl-CoA hydratase: B18_00940, B18_19930; 3-hydroxyacyl-CoA dehydrogenase / enoyl-CoA hydratase / 3-hydroxybutyryl-CoA epimerase: B18_20510; 3-hydroxyacyl-CoA dehydrogenase / enoyl-CoA hydratase / 3-hydroxybutyryl-CoA epimerase / enoyl-CoA isomerase: B18_28045.
(7) (S)-3-Hydroxytetradecanoyl-CoA <=> 3-Oxotetradecanoyl-CoA. (S)-3-Hydroxytetradecanoyl-CoA + NAD+ <=> 3-Oxotetradecanoyl-CoA + NADH (R04739, EC 1.1.1.35). Catalysed by 3-hydroxyacyl-CoA dehydrogenase / enoyl-CoA hydratase / 3-hydroxybutyryl-CoA epimerase: B18_20510; 3-hydroxyacyl-CoA dehydrogenase / enoyl-CoA hydratase / 3-hydroxybutyryl-CoA epimerase / enoyl-CoA isomerase: B18_28045.
(8) 3-Oxotetradecanoyl-CoA <=> Lauroyl-CoA + Acetyl-CoA. Lauroyl-CoA + Acetyl-CoA <=> CoA + 3-Oxotetradecanoyl-CoA (R03858, EC 2.3.1.16). Catalysed by acetyl-CoA acyltransferase: B18_00325, B18_27665, B18_28040.
(9) Lauroyl-CoA <=> 2-trans-Dodecenoyl-CoA. Lauroyl-CoA + FAD <=> 2-trans-Dodecenoyl-CoA + FADH2 (R03857, EC 1.3.8.7, 1.3.8.8, 1.3.99.-). Catalysed by acyl-CoA dehydrogenase: B18_10870, B18_10950, B18_16045, B18_19450, B18_23035, B18_24835; long-chain-acyl-CoA dehydrogenase: B18_14175, B18_17615; acyl-CoA dehydrogenase: B18_26975.
(10) 2-trans-Dodecenoyl-CoA <=> (S)-3-Hydroxydodecanoyl-CoA. (S)-3-Hydroxydodecanoyl-CoA <=> 2-trans-Dodecenoyl-CoA + H2O (R04170, EC 4.2.1.17). Catalysed by enoyl-CoA hydratase: B18_00940, B18_19930; 3-hydroxyacyl-CoA dehydrogenase / enoyl-CoA hydratase / 3-hydroxybutyryl-CoA epimerase: B18_20510; 3-hydroxyacyl-CoA dehydrogenase / enoyl-CoA hydratase / 3-hydroxybutyryl-CoA epimerase / enoyl-CoA isomerase: B18_28045.
(11) (S)-3-Hydroxydodecanoyl-CoA <=> 3-Oxododecanoyl-CoA. (S)-3-Hydroxydodecanoyl-CoA + NAD+ <=> 3-Oxododecanoyl-CoA + NADH + H+ (R04741, EC 1.1.1.35). Catalysed by 3-hydroxyacyl-CoA dehydrogenase / enoyl-CoA hydratase / 3-hydroxybutyryl-CoA epimerase: B18_20510; 3-hydroxyacyl-CoA dehydrogenase / enoyl-CoA hydratase / 3-hydroxybutyryl-CoA epimerase / enoyl-CoA isomerase: B18_28045.
(12) 3-Oxododecanoyl-CoA <=> Decanoyl-CoA + Acetyl-CoA. Decanoyl-CoA + Acetyl-CoA <=> CoA + 3-Oxododecanoyl-CoA (R04742, EC 2.3.1.16). Catalysed by acetyl-CoA acyltransferase: B18_00325, B18_27665, B18_28040.
(13) Decanoyl-CoA <=> trans-Dec-2-enoyl-CoA. Decanoyl-CoA + FAD <=> trans-Dec-2-enoyl-CoA + FADH2 (R04754, EC 1.3.8.7, 1.3.8.8, 1.3.99.-). Catalysed by acyl-CoA dehydrogenase: B18_10870, B18_10950, B18_16045, B18_19450, B18_23035, B18_24835; long-chain-acyl-CoA dehydrogenase: B18_14175, B18_17615; acyl-CoA dehydrogenase: B18_26975.
(14) trans-Dec-2-enoyl-CoA <=> (S)-Hydroxydecanoyl-CoA. (S)-Hydroxydecanoyl-CoA <=> trans-Dec-2-enoyl-CoA + H2O (R04744, EC 4.2.1.17). Catalysed by enoyl-CoA hydratase: B18_00940, B18_19930; 3-hydroxyacyl-CoA dehydrogenase / enoyl-CoA hydratase / 3-hydroxybutyryl-CoA epimerase: B18_20510; 3-hydroxyacyl-CoA dehydrogenase / enoyl-CoA hydratase / 3-hydroxybutyryl-CoA epimerase / enoyl-CoA isomerase: B18_28045.
(15) (S)-Hydroxydecanoyl-CoA <=> 3-Oxodecanoyl-CoA. Reaction R04743. No gene is listed for this step.
(16) 3-Oxodecanoyl-CoA <=> Octanoyl-CoA + Acetyl-CoA. Octanoyl-CoA + Acetyl-CoA <=> CoA + 3-Oxodecanoyl-CoA (R03778, EC 2.3.1.16). Catalysed by acetyl-CoA acyltransferase: B18_00325, B18_27665, B18_28040.
(17) Octanoyl-CoA <=> trans-Oct-2-enoyl-CoA. Octanoyl-CoA + FAD <=> trans-Oct-2-enoyl-CoA + FADH2 (R03777, EC 1.3.8.7, 1.3.8.8, 1.3.99.-). Catalysed by acyl-CoA dehydrogenase: B18_10870, B18_10950, B18_16045, B18_19450, B18_23035, B18_24835; long-chain-acyl-CoA dehydrogenase: B18_14175, B18_17615; acyl-CoA dehydrogenase: B18_26975.
(18) trans-Oct-2-enoyl-CoA <=> (S)-3-Hydroxyoctanoyl-CoA. (S)-3-Hydroxyoctanoyl-CoA <=> trans-Oct-2-enoyl-CoA + H2O (R04746, EC 4.2.1.17). Catalysed by enoyl-CoA hydratase: B18_00940, B18_19930; 3-hydroxyacyl-CoA dehydrogenase / enoyl-CoA hydratase / 3-hydroxybutyryl-CoA epimerase: B18_20510; 3-hydroxyacyl-CoA dehydrogenase / enoyl-CoA hydratase / 3-hydroxybutyryl-CoA epimerase / enoyl-CoA isomerase: B18_28045.
(19) (S)-3-Hydroxyoctanoyl-CoA <=> 3-Oxooctanoyl-CoA. (S)-3-Hydroxyoctanoyl-CoA + NAD+ <=> 3-Oxooctanoyl-CoA + NADH + H+ (R04745, EC 1.1.1.35). Catalysed by 3-hydroxyacyl-CoA dehydrogenase / enoyl-CoA hydratase / 3-hydroxybutyryl-CoA epimerase: B18_20510; 3-hydroxyacyl-CoA dehydrogenase / enoyl-CoA hydratase / 3-hydroxybutyryl-CoA epimerase / enoyl-CoA isomerase: B18_28045.
(20) 3-Oxooctanoyl-CoA <=> Hexanoyl-CoA + Acetyl-CoA. Hexanoyl-CoA + Acetyl-CoA <=> CoA + 3-Oxooctanoyl-CoA (R04747, EC 2.3.1.16). Catalysed by acetyl-CoA acyltransferase: B18_00325, B18_27665, B18_28040.
(21) Hexanoyl-CoA <=> trans-Hex-2-enoyl-CoA. Hexanoyl-CoA + FAD <=> trans-Hex-2-enoyl-CoA + FADH2 (R04751, EC 1.3.8.1, 1.3.8.7, 1.3.8.8, 1.3.99.-). Catalysed by butyryl-CoA dehydrogenase: B18_24845; acyl-CoA dehydrogenase: B18_10870, B18_10950, B18_16045, B18_19450, B18_23035, B18_24835; long-chain-acyl-CoA dehydrogenase: B18_14175, B18_17615; acyl-CoA dehydrogenase: B18_26975.
(22) trans-Hex-2-enoyl-CoA <=> (S)-Hydroxyhexanoyl-CoA. (S)-Hydroxyhexanoyl-CoA <=> trans-Hex-2-enoyl-CoA + H2O (R04749, EC 4.2.1.17). Catalysed by enoyl-CoA hydratase: B18_00940, B18_19930; 3-hydroxyacyl-CoA dehydrogenase / enoyl-CoA hydratase / 3-hydroxybutyryl-CoA epimerase: B18_20510; 3-hydroxyacyl-CoA dehydrogenase / enoyl-CoA hydratase / 3-hydroxybutyryl-CoA epimerase / enoyl-CoA isomerase: B18_28045.
(23) (S)-Hydroxyhexanoyl-CoA <=> 3-Oxohexanoyl-CoA. (S)-Hydroxyhexanoyl-CoA + NAD+ <=> 3-Oxohexanoyl-CoA + NADH + H+ (R04748, EC 1.1.1.35). Catalysed by 3-hydroxyacyl-CoA dehydrogenase / enoyl-CoA hydratase / 3-hydroxybutyryl-CoA epimerase: B18_20510; 3-hydroxyacyl-CoA dehydrogenase / enoyl-CoA hydratase / 3-hydroxybutyryl-CoA epimerase / enoyl-CoA isomerase: B18_28045.
(24) 3-Oxohexanoyl-CoA <=> Butanoyl-CoA + Acetyl-CoA. Acetyl-CoA + Butanoyl-CoA <=> CoA + 3-Oxohexanoyl-CoA (R01177, EC 2.3.1.16, 2.3.1.9). Catalysed by acetyl-CoA C-acetyltransferase: B18_02665, B18_12020, B18_20505, B18_21905, B18_24850; acetyl-CoA acyltransferase: B18_00325, B18_27665, B18_28040.
(25) Butanoyl-CoA <=> Crotonoyl-CoA. Butanoyl-CoA + FAD <=> FADH2 + Crotonoyl-CoA (R01175, EC 1.3.8.1, 1.3.8.7, 1.3.99.-). Catalysed by butyryl-CoA dehydrogenase: B18_24845; acyl-CoA dehydrogenase: B18_10870, B18_10950, B18_16045, B18_19450, B18_23035, B18_24835; acyl-CoA dehydrogenase: B18_26975.
(26) Crotonoyl-CoA <=> (S)-3-Hydroxybutanoyl-CoA. (S)-3-Hydroxybutanoyl-CoA <=> Crotonoyl-CoA + H2O (R03026, EC 4.2.1.17). Catalysed by enoyl-CoA hydratase: B18_00940, B18_19930; 3-hydroxyacyl-CoA dehydrogenase / enoyl-CoA hydratase / 3-hydroxybutyryl-CoA epimerase: B18_20510; 3-hydroxyacyl-CoA dehydrogenase / enoyl-CoA hydratase / 3-hydroxybutyryl-CoA epimerase / enoyl-CoA isomerase: B18_28045.
(27) (S)-3-Hydroxybutanoyl-CoA <=> Acetoacetyl-CoA. (S)-3-Hydroxybutanoyl-CoA + NAD+ <=> Acetoacetyl-CoA + NADH + H+ (R01975, EC 1.1.1.35). Catalysed by 3-hydroxyacyl-CoA dehydrogenase / enoyl-CoA hydratase / 3-hydroxybutyryl-CoA epimerase: B18_20510; 3-hydroxyacyl-CoA dehydrogenase / enoyl-CoA hydratase / 3-hydroxybutyryl-CoA epimerase / enoyl-CoA isomerase: B18_28045.
(28) Acetoacetyl-CoA <=> Acetyl-CoA. 2 Acetyl-CoA <=> CoA + Acetoacetyl-CoA (R00238, EC 2.3.1.16, 2.3.1.9). Catalysed by acetyl-CoA C-acetyltransferase: B18_02665, B18_12020, B18_20505, B18_21905, B18_24850; acetyl-CoA acyltransferase: B18_00325, B18_27665, B18_28040.

[Citrate cycle (TCA cycle, Krebs cycle) (module M00009, complete in this genome)]
(1) Acetyl-CoA + Oxaloacetate <=> Citrate. Citrate + CoA <=> Acetyl-CoA + H2O + Oxaloacetate (R00351, EC 2.3.3.1, 2.3.3.5). Catalysed by citrate synthase: B18_19685; 2-methylcitrate synthase: B18_15580.
(2) Citrate <=> Isocitrate. Citrate <=> cis-Aconitate + H2O (R01325, EC 4.2.1.3). Catalysed by aconitate hydratase: B18_19590; aconitate hydratase 2 / 2-methylisocitrate dehydratase: B18_20760. Then: Isocitrate <=> cis-Aconitate + H2O (R01900, EC 4.2.1.3). Catalysed by aconitate hydratase: B18_19590; aconitate hydratase 2 / 2-methylisocitrate dehydratase: B18_20760. Alternatively: Citrate <=> Isocitrate (R01324, EC 4.2.1.3). Catalysed by aconitate hydratase: B18_19590; aconitate hydratase 2 / 2-methylisocitrate dehydratase: B18_20760.
(3) Isocitrate <=> 2-Oxoglutarate. Isocitrate + NADP+ <=> Oxalosuccinate + NADPH + H+ (R01899, EC 1.1.1.42). Catalysed by isocitrate dehydrogenase: B18_25555, B18_25560. Then: Oxalosuccinate <=> 2-Oxoglutarate + CO2 (R00268, EC 1.1.1.42). Catalysed by isocitrate dehydrogenase: B18_25555, B18_25560. Alternatively: Isocitrate + NADP+ <=> 2-Oxoglutarate + CO2 + NADPH + H+ (R00267, EC 1.1.1.42). Catalysed by isocitrate dehydrogenase: B18_25555, B18_25560.
(4) 2-Oxoglutarate + Enzyme N6-(lipoyl)lysine => [Dihydrolipoyllysine-residue succinyltransferase] S-succinyldihydrolipoyllysine. 2-Oxoglutarate + Thiamin diphosphate <=> 3-Carboxy-1-hydroxypropyl-ThPP + CO2 (R00621, EC 1.2.4.2). Catalysed by 2-oxoglutarate dehydrogenase E1 component: B18_19710. Then: 3-Carboxy-1-hydroxypropyl-ThPP + Enzyme N6-(lipoyl)lysine <=> [Dihydrolipoyllysine-residue succinyltransferase] S-succinyldihydrolipoyllysine + Thiamin diphosphate (R03316, EC 1.2.4.2). Catalysed by 2-oxoglutarate dehydrogenase E1 component: B18_19710. Alternatively: 2-Oxoglutarate + Enzyme N6-(lipoyl)lysine <=> [Dihydrolipoyllysine-residue succinyltransferase] S-succinyldihydrolipoyllysine + CO2 (R01700, EC 1.2.4.2). Catalysed by 2-oxoglutarate dehydrogenase E1 component: B18_19710.
(5) [Dihydrolipoyllysine-residue succinyltransferase] S-succinyldihydrolipoyllysine => Succinyl-CoA + Enzyme N6-(dihydrolipoyl)lysine. Succinyl-CoA + Enzyme N6-(dihydrolipoyl)lysine <=> CoA + [Dihydrolipoyllysine-residue succinyltransferase] S-succinyldihydrolipoyllysine (R02570, EC 2.3.1.61). Catalysed by 2-oxoglutarate dehydrogenase E2 component (dihydrolipoamide succinyltransferase): B18_19715.
(6) Enzyme N6-(dihydrolipoyl)lysine <=> Enzyme N6-(lipoyl)lysine. Enzyme N6-(dihydrolipoyl)lysine + NAD+ <=> Enzyme N6-(lipoyl)lysine + NADH + H+ (R07618, EC 1.8.1.4). Catalysed by dihydrolipoyl dehydrogenase: B18_11720, B18_19720, B18_23325.
(7) Succinyl-CoA <=> Succinate. ATP + Succinate + CoA <=> ADP + Orthophosphate + Succinyl-CoA (R00405, EC 6.2.1.5). Catalysed by succinyl-CoA synthetase alpha subunit: B18_19730; succinyl-CoA synthetase beta subunit: B18_19725. Alternatively: Succinyl-CoA + Acetate <=> Acetyl-CoA + Succinate (R10343, EC 2.8.3.18). Catalysed by succinyl-CoA:acetate CoA-transferase: B18_08530.
(8) Succinate <=> Fumarate. Quinone + Succinate <=> Hydroquinone + Fumarate (R02164, EC 1.3.5.1). Catalysed by succinate dehydrogenase flavoprotein subunit: B18_19700; succinate dehydrogenase iron-sulfur subunit: B18_19705; succinate dehydrogenase cytochrome b subunit: B18_19690; succinate dehydrogenase membrane anchor subunit: B18_19695.
(9) Fumarate <=> (S)-Malate. (S)-Malate <=> Fumarate + H2O (R01082, EC 4.2.1.2). Catalysed by fumarate hydratase, class I: B18_14695; fumarate hydratase, class II: B18_13795, B18_15915.
(10) (S)-Malate <=> Oxaloacetate. (S)-Malate + Quinone <=> Oxaloacetate + Hydroquinone (R00361, EC 1.1.5.4). Catalysed by malate dehydrogenase (quinone): B18_00315, B18_12800.

[Tetrahydrofolate biosynthesis, GTP => THF (module M00126, complete in this genome)]
(1) GTP <=> Formamidopyrimidine nucleoside triphosphate. GTP + H2O <=> Formamidopyrimidine nucleoside triphosphate (R00428, EC 3.5.4.16). Catalysed by GTP cyclohydrolase IA: B18_00240, B18_20185; GTP cyclohydrolase IB: B18_08065.
(2) Formamidopyrimidine nucleoside triphosphate <=> 2,5-Diaminopyrimidine nucleoside triphosphate. Formamidopyrimidine nucleoside triphosphate + H2O <=> 2,5-Diaminopyrimidine nucleoside triphosphate + Formate (R05046, EC 3.5.4.16). Catalysed by GTP cyclohydrolase IA: B18_00240, B18_20185; GTP cyclohydrolase IB: B18_08065.
(3) 2,5-Diaminopyrimidine nucleoside triphosphate <=> 2,5-Diamino-6-(5'-triphosphoryl-3',4'-trihydroxy-2'-oxopentyl)-amino-4-oxopyrimidine (R05048, EC 3.5.4.16). Catalysed by GTP cyclohydrolase IA: B18_00240, B18_20185; GTP cyclohydrolase IB: B18_08065.
(4) 2,5-Diamino-6-(5'-triphosphoryl-3',4'-trihydroxy-2'-oxopentyl)-amino-4-oxopyrimidine <=> 7,8-Dihydroneopterin 3'-triphosphate. 7,8-Dihydroneopterin 3'-triphosphate + H2O <=> 2,5-Diamino-6-(5'-triphosphoryl-3',4'-trihydroxy-2'-oxopentyl)-amino-4-oxopyrimidine (R04639, EC 3.5.4.16). Catalysed by GTP cyclohydrolase IA: B18_00240, B18_20185; GTP cyclohydrolase IB: B18_08065.
(5) 7,8-Dihydroneopterin 3'-triphosphate <=> Dihydroneopterin phosphate. Reaction R04638. No gene is listed for this step.
(6) Dihydroneopterin phosphate <=> 7,8-Dihydroneopterin. Reaction R04621. No gene is listed for this step.
  Alternative to steps 5-6: 7,8-Dihydroneopterin 3'-triphosphate <=> 7,8-Dihydroneopterin. 7,8-Dihydroneopterin 3'-triphosphate + 3 H2O <=> 7,8-Dihydroneopterin + 3 Orthophosphate (R04620, EC 3.1.3.1). Catalysed by alkaline phosphatase: B18_29470; alkaline phosphatase D: B18_02590.
(7) 7,8-Dihydroneopterin <=> 6-(Hydroxymethyl)-7,8-dihydropterin. 7,8-Dihydroneopterin <=> Glycolaldehyde + 6-(Hydroxymethyl)-7,8-dihydropterin (R03504, EC 4.1.2.25). Catalysed by 7,8-dihydroneopterin aldolase/epimerase/oxygenase: B18_04945.
(8) 6-(Hydroxymethyl)-7,8-dihydropterin <=> 6-Hydroxymethyl-7,8-dihydropterin diphosphate. ATP + 6-(Hydroxymethyl)-7,8-dihydropterin <=> AMP + 6-Hydroxymethyl-7,8-dihydropterin diphosphate (R03503, EC 2.7.6.3). Catalysed by 2-amino-4-hydroxy-6-hydroxymethyldihydropteridine diphosphokinase: B18_04940, B18_12315.
(9) From the product of step 7: 6-(Hydroxymethyl)-7,8-dihydropterin <=> Dihydropteroate. 6-(Hydroxymethyl)-7,8-dihydropterin + 4-Aminobenzoate <=> Dihydropteroate + H2O (R03066, EC 2.5.1.15). Catalysed by dihydropteroate synthase: B18_12200.
(10) From the product of step 8: 6-Hydroxymethyl-7,8-dihydropterin diphosphate <=> Dihydropteroate. 6-Hydroxymethyl-7,8-dihydropterin diphosphate + 4-Aminobenzoate <=> Diphosphate + Dihydropteroate (R03067, EC 2.5.1.15). Catalysed by dihydropteroate synthase: B18_12200.
(11) Dihydropteroate <=> Dihydrofolate. ATP + Dihydropteroate + L-Glutamate <=> ADP + Orthophosphate + Dihydrofolate (R02237, EC 6.3.2.12, 6.3.2.17). Catalysed by dihydrofolate synthase / folylpolyglutamate synthase: B18_28545.
(12) Dihydrofolate <=> Tetrahydrofolate. Tetrahydrofolate + NAD+ <=> Dihydrofolate + NADH + H+ (R00936, EC 1.5.1.3). Catalysed by dihydrofolate reductase: B18_06125; dihydromonapterin reductase / dihydrofolate reductase: B18_00235. Alternatively: Tetrahydrofolate + NADP+ <=> Dihydrofolate + NADPH + H+ (R00939, EC 1.5.1.3). Catalysed by dihydrofolate reductase: B18_06125; dihydromonapterin reductase / dihydrofolate reductase: B18_00235.

[De novo purine biosynthesis, PRPP + glutamine => IMP (module M00048, complete in this genome)]
(1) 5-Phospho-alpha-D-ribose 1-diphosphate + L-Glutamine <=> 5-Phosphoribosylamine. 5-Phosphoribosylamine + Diphosphate + L-Glutamate <=> L-Glutamine + 5-Phospho-alpha-D-ribose 1-diphosphate + H2O (R01072, EC 2.4.2.14). Catalysed by amidophosphoribosyltransferase: B18_28530.
(2) 5-Phosphoribosylamine <=> 5'-Phosphoribosylglycinamide. ATP + 5-Phosphoribosylamine + Glycine <=> ADP + Orthophosphate + 5'-Phosphoribosylglycinamide (R04144, EC 6.3.4.13). Catalysed by phosphoribosylamine---glycine ligase: B18_11585.
(3) 5'-Phosphoribosylglycinamide <=> 5'-Phosphoribosyl-N-formylglycinamide. 10-Formyltetrahydrofolate + 5'-Phosphoribosylglycinamide <=> Tetrahydrofolate + 5'-Phosphoribosyl-N-formylglycinamide (R04325, EC 2.1.2.2). Catalysed by phosphoribosylglycinamide formyltransferase 1: B18_16395. Alternatively: Formate + ATP + 5'-Phosphoribosylglycinamide <=> ADP + Orthophosphate + 5'-Phosphoribosyl-N-formylglycinamide (R06974, EC 6.3.1.21). Catalysed by phosphoribosylglycinamide formyltransferase 2: B18_01745.
(4) 5'-Phosphoribosyl-N-formylglycinamide <=> 2-(Formamido)-N1-(5'-phosphoribosyl)acetamidine. ATP + 5'-Phosphoribosyl-N-formylglycinamide + L-Glutamine + H2O <=> ADP + Orthophosphate + 2-(Formamido)-N1-(5'-phosphoribosyl)acetamidine + L-Glutamate (R04463, EC 6.3.5.3). Catalysed by phosphoribosylformylglycinamidine synthase: B18_01805.
(5) 2-(Formamido)-N1-(5'-phosphoribosyl)acetamidine <=> Aminoimidazole ribotide. ATP + 2-(Formamido)-N1-(5'-phosphoribosyl)acetamidine <=> ADP + Orthophosphate + Aminoimidazole ribotide (R04208, EC 6.3.3.1). Catalysed by phosphoribosylformylglycinamidine cyclo-ligase: B18_16400.
